One subsystem of Path2Models BMID000000140934, a genome-scale metabolic model of Robiginitalea biformata (strain ATCC BAA-864 / HTCC2501 / KCTC 12146): 26 reactions and 42 genes.
The model assigns no subsystems; reactions are grouped by the KEGG pathway of their KEGG reaction, so a group may be only a fragment of its pathway. Arrows are two-way because the pipeline did not curate directions.

1. GDP-L-fucose:NADP+ 4-oxidoreductase (3,5-epimerizing), EC 1.1.1.271
   H(+) + GDP-4-dehydro-6-deoxy-alpha-D-mannose(2-) + NADPH <-> GDP-beta-L-fucose(2-) + NADP(+)  (intracellular)
   Genes: RB2501_01151 or RB2501_06710 or MetaCyc_GH7G_689_MONOMER or MetaCyc_GH7G_2824_MONOMER
   KEGG R05692

2. UDP-N-acetylmuramate:NADP+ oxidoreductase, EC 1.1.1.158
   H(+) + UDP-N-acetyl-3-O-(1-carboxylatovinyl)-alpha-D-glucosamine + NADPH <-> NADP(+) + UDP-N-acetyl-alpha-D-muramate  (intracellular)
   Genes: RB2501_02400 or MetaCyc_GH7G_3076_MONOMER
   KEGG R03192

3. UDP-N-acetylmuramate:NADP+ oxidoreductase, EC 1.1.1.158
   H(+) + NADH(2-) + UDP-N-acetyl-3-O-(1-carboxylatovinyl)-alpha-D-glucosamine <-> UDP-N-acetyl-alpha-D-muramate + NAD(+)  (intracellular)
   Genes: RB2501_02400
   KEGG R03191

4. UDP-glucose:NAD+ 6-oxidoreductase, EC 1.1.1.22
   H2O + UDP-D-glucose(2-) + 2 NAD(+) <-> 3 H(+) + 2 NADH(2-) + UDP-alpha-D-glucuronate(3-)  (intracellular)
   Genes: RB2501_06660 or MetaCyc_GH7G_679_MONOMER
   KEGG R00286

5. UDP-glucuronate 4-epimerase, EC 5.1.3.6
   UDP-alpha-D-galacturonate <-> UDP-alpha-D-glucuronate(3-)  (intracellular)
   Genes: RB2501_13454
   KEGG R01385

6. UDP-D-glucuronate carboxy-lyase (UDP-D-xylose-forming), EC 4.1.1.35
   H(+) + UDP-alpha-D-glucuronate(3-) <-> CO(2) + UDP-alpha-D-xylose  (intracellular)
   Genes: MetaCyc_GH7G_678_MONOMER
   KEGG R01384

7. GDP-mannose 4,6-hydro-lyase (GDP-4-dehydro-6-deoxy-D-mannose-forming), EC 4.2.1.47
   H2O + GDP-4-dehydro-6-deoxy-alpha-D-mannose(2-) <-> GDP-alpha-D-mannose  (intracellular)
   Genes: RB2501_01146 or RB2501_06715 or MetaCyc_GH7G_690_MONOMER or MetaCyc_GH7G_2823_MONOMER
   KEGG R00888

8. GTP:alpha-D-mannose-1-phosphate guanylyltransferase, EC 2.7.7.13
   H(+) + GTP + alpha-D-mannose 1-phosphate(2-) <-> diphosphate(3-) + GDP-alpha-D-mannose  (intracellular)
   Genes: RB2501_09670 or MetaCyc_GH7G_1292_MONOMER
   KEGG R00885

9. GDP:D-mannose-1-phosphate guanylyltransferase, EC 2.7.7.22
   H(+) + GDP-alpha-D-mannose + phosphate <-> H(+) + GDP(2-) + alpha-D-mannose 1-phosphate(2-)  (intracellular)
   Genes: RB2501_09670 or MetaCyc_GH7G_1292_MONOMER
   KEGG R00883

10. D-mannose 6-phosphate 1,6-phosphomutase, EC 5.4.2.8
   alpha-D-mannose 1-phosphate(2-) <-> D-mannopyranose 6-phosphate(2-)  (intracellular)
   Genes: RB2501_14589 or MetaCyc_GH7G_2270_MONOMER or MetaCyc_GH7G_2663_MONOMER
   KEGG R01818

11. D-mannose-6-phosphate aldose-ketose-isomerase, EC 5.3.1.8
   beta-D-fructofuranose 6-phosphate(2-) <-> D-mannopyranose 6-phosphate(2-)  (intracellular)
   Genes: RB2501_02000 or MetaCyc_GH7G_1069_MONOMER or MetaCyc_GH7G_2993_MONOMER
   KEGG R00772, R01819

12. UTP:alpha-D-glucose-1-phosphate uridylyltransferase, EC 2.7.7.9
   H(+) + diphosphate(3-) + UDP-D-glucose(2-) <-> H(+) + UTP (3-) + alpha-D-glucose 1-phosphate(2-)  (intracellular)
   Genes: MetaCyc_GH7G_693_MONOMER
   KEGG R00289

13. UDP-glucose:alpha-D-galactose-1-phosphate uridylyltransferase, EC 2.7.7.12
   alpha-D-galactose 1-phosphate(2-) + UDP-D-glucose(2-) <-> alpha-D-glucose 1-phosphate(2-) + UDP-alpha-D-galactose  (intracellular)
   KEGG R00955

14. alpha-D-Glucose 1-phosphate 1,6-phosphomutase, EC 5.4.2.10, 5.4.2.2, 5.4.2.5, 5.4.2.6, 5.4.2.8
   alpha-D-glucose 6-phosphate(2-) <-> alpha-D-glucose 1-phosphate(2-)  (intracellular)
   Genes: MetaCyc_GH7G_2270_MONOMER or MetaCyc_GH7G_2663_MONOMER
   KEGG R00959

15. ATP:alpha-D-glucose-1-phosphate adenylyltransferase, EC 2.7.7.27
   H(+) + ATP + alpha-D-glucose 1-phosphate(2-) <-> diphosphate(3-) + ADP-D-glucose  (intracellular)
   KEGG R00948

16. UDP-glucose 4-epimerase, EC 5.1.3.2
   UDP-D-glucose(2-) <-> UDP-alpha-D-galactose  (intracellular)
   Genes: RB2501_03910 or MetaCyc_GH7G_123_MONOMER
   KEGG R00291

17. Phosphoenolpyruvate:UDP-N-acetyl-D-glucosamine 1-carboxyvinyl-transferase, EC 2.5.1.7
   UDP-N-acetyl-alpha-D-glucosamine(2-) + phosphoenolpyruvate <-> UDP-N-acetyl-3-O-(1-carboxylatovinyl)-alpha-D-glucosamine + phosphate  (intracellular)
   Genes: RB2501_13674 or MetaCyc_GH7G_2086_MONOMER
   KEGG R00660

18. N-acetylmuramate 6-phosphate hydro-lyase (N-acetyl-D-glucosamine 6-phosphate forming), EC 4.2.1.126
   (R)-lactate + N-acetyl-D-glucosamine 6-phosphate <-> N-acetyl-beta-muramate 6-phosphate + H2O  (intracellular)
   Genes: RB2501_01545 or MetaCyc_GH7G_2902_MONOMER
   KEGG R08555

19. chitobiose N-acetylglucosaminohydrolase, EC 3.2.1.52
   N,N'-diacetylchitobiose + H2O <-> 2 N-acetyl-D-glucosamine  (intracellular)
   Genes: RB2501_11507 or MetaCyc_GH7G_544_MONOMER or MetaCyc_GH7G_1652_MONOMER or MetaCyc_GH7G_2007_MONOMER
   KEGG R00022, R06141

20. alpha-D-Glucose 6-phosphate ketol-isomerase, EC 5.3.1.9
   beta-D-fructofuranose 6-phosphate(2-) <-> alpha-D-glucose 6-phosphate(2-)  (intracellular)
   Genes: RB2501_07865 or MetaCyc_GH7G_923_MONOMER
   KEGG R02740

21. Polyphosphate:D-glucose 6-phosphotransferase, EC 2.7.1.63
   an oligophosphate + alpha-D-glucose <-> an oligophosphate + alpha-D-glucose 6-phosphate(2-)  (intracellular)
   Genes: RB2501_10397
   KEGG R02189

22. ATP:alpha-D-glucose 6-phosphotransferase, EC 2.7.1.1, 2.7.1.2
   H(+) + alpha-D-glucose 6-phosphate(2-) + ADP <-> ATP + alpha-D-glucose  (intracellular)
   Genes: RB2501_10397
   KEGG R01786

23. ATP:D-fructose 6-phosphotransferase, EC 2.7.1.1, 2.7.1.4
   H(+) + ADP + beta-D-fructofuranose 6-phosphate(2-) <-> beta-D-fructofuranose + ATP  (intracellular)
   Genes: RB2501_07660
   KEGG R00760, R00867

24. L-glutamine:D-fructose-6-phosphate isomerase (deaminating), EC 2.6.1.16
   L-glutamine zwitterion + beta-D-fructofuranose 6-phosphate(2-) <-> 2-ammonio-2-deoxy-D-glucopyranose 6-phosphate(1-) + L-glutamate  (intracellular)
   Genes: RB2501_07985 or RB2501_00156 or RB2501_01555 or MetaCyc_GH7G_947_MONOMER
   KEGG R00768

25. D-glucosamine-6-phosphate aminohydrolase (ketol isomerizing), EC 3.5.99.6
   H2O + 2-ammonio-2-deoxy-D-glucopyranose 6-phosphate(1-) <-> NH4(+) + beta-D-fructofuranose 6-phosphate(2-)  (intracellular)
   Genes: RB2501_01555 or RB2501_00156 or RB2501_07985
   KEGG R00765

26. alpha-L-arabinan arabinofuranohydrolase, EC 3.2.1.55
   H2O + Arabinan <-> L-arabinopyranose + Arabinan  (intracellular)
   Genes: RB2501_09555
   KEGG R01762

Subsystem: Amino sugar and nucleotide sugar metabolism